# Adenosylcobalamin Salvage from Cobinamide (SMP0464669, PW483896)

Organism: Escherichia coli 536
Category: Metabolite Pathway / Metabolic
Propagated by homology from SMP0001898

## Description
Cobinamide is incorporated from the extracellular space through a transport system into the cytosol. Once inside the cytosol, cobinamide interacts with ATP through a cobinamide adenosyl transferase resulting in the release of a triphosphate and an adenosylcobinamide. The latter compound is then phosphorylated through an ATP-dependent cobinamide kinase resulting in the release of ADP, a hydrogen ion and adenosyl-cobinamide phosphate. This last compound then interacts with GTP and a hydrogen ion through a cobinamide-P guanylyltransferase resulting in the release of a pyrophosphate and an adenosylcobinamide-GDP. A dimethylbenzimidazole interacts with a nicotinate D-ribonucleotide through a nicotinate-nucleotide dimethylbenzumidazole phosphoribosyltransferase resulting in the release of a nicotinate, a hydrogen ion and an alpha-ribazole 5' phosphate. The adenosylcobinamide-GDP and the alpha-ribazole 5' phosphate interact together through a cobalamin 5' phosphate synthase resulting in the release of a hydrogen ion, a GMP and Adenosylcobalamin 5'-phosphate. The latter compound then interacts with a water molecule through an adenosylcbalamin 5' phosphate phosphatase resulting in the release of a phosphate and a coenzyme B12. Likewise a cobalamin molecule can interact with ATP through a cobalamin adenosyltransferase resulting in the release of a triphosphate and a coenzyme B12

## References
PMID 7592411, PMID 9097040, PMID 9278503, PMID 8905232, PMID 16738553, PMID 2644187, PMID 9097039, PMID 3528129, PMID 18245285